mycolate biosynthesis in Phaeodactylum tricornutum
Subsystem of 16bestgem Phaeodactylum tricornutum, a genome-scale metabolic model of Phaeodactylum tricornutum. It holds 18 reactions and 36 genes.

- a 3-oxotetradecanoyl-[acp] + NADPH + H+ → a (3R)-3-hydroxytetradecanoyl-[acp] + NADP+ in the cytosol. 3-oxo-meristoyl-[acyl-carrier protein] reductase, encoded by (PHATRDRAFT_12303) or (PHATRDRAFT_11021) or (PHATRDRAFT_16379 and PHATRDRAFT_54688 and PHATRDRAFT_52058) or (PHATRDRAFT_43519) or (PHATRDRAFT_13073) or (PHATRDRAFT_25521 and PHATRDRAFT_35939) or (PHATRDRAFT_44908).
- a (3R)-3-hydroxytetradecanoyl-[acp] → a (2E)-tetradec-2-enoyl-[acp] + H2O in the cytosol. 3R-hydroxyacyl-[acyl carrier protein] dehydrase, encoded by PHATRDRAFT_55157 and PHATRDRAFT_bd1143.
- a (2E)-tetradec-2-enoyl-[acp] + NADH + H+ → a myristoyl-[acp] + NAD+ in the cytosol. trans tetradec-2-enoyl-[acp] reductase, encoded by (PHATRDRAFT_28009) or (PHATRDRAFT_10068) or (PHATRDRAFT_43560) or (PHATRDRAFT_54442) or (PHATR_10497 and PHATRDRAFT_39237).
- a myristoyl-[acp] + a malonyl-[acp] + H+ → CO2 + a soluble [acyl-carrier protein] + a 3-oxohexadecanoyl-[acp] in the cytosol. 3-oxo-palmitoyl-[acyl-carrier protein] synthase, encoded by (PHATRDRAFT_37367) or (PHATRDRAFT_18940) or (PHATRDRAFT_52648) or (PHATRDRAFT_14827).
- a 3-oxohexadecanoyl-[acp] + NADPH + H+ → a (3R)-3-hydroxyhexadecanoyl-[acp] + NADP+ in the cytosol. 3-oxo-palmitoyl-[acyl-carrier protein] reductase, encoded by (PHATRDRAFT_12303) or (PHATRDRAFT_11021) or (PHATRDRAFT_16379 and PHATRDRAFT_54688 and PHATRDRAFT_52058) or (PHATRDRAFT_43519) or (PHATRDRAFT_13073) or (PHATRDRAFT_44908).
- a (3R)-3-hydroxyhexadecanoyl-[acp] → H2O + a (2E)-hexadec-2-enoyl-[acp] in the cytosol. (3R)-3-hydroxypalmitoyl-[acyl-carrier protein] hydro-lyase (hexadec-2-enoyl-[acyl-carrier protein]-forming), encoded by PHATRDRAFT_55157 and PHATRDRAFT_bd1143.
- a (2E)-hexadec-2-enoyl-[acp] + NADH + H+ → a palmitoyl-[acp] + NAD+ in the cytosol. trans hexadecenoyl-[acp] reductase, encoded by (PHATRDRAFT_28009) or (PHATRDRAFT_10068) or (PHATRDRAFT_43560) or (PHATRDRAFT_54442) or (PHATR_10497 and PHATRDRAFT_39237).
- a malonyl-[acp] + H+ + a palmitoyl-[acp] → a 3-oxooctadecanoyl-[acp] + CO2 + a soluble [acyl-carrier protein] in the cytosol. 3-oxo-stearoyl-[acyl-carrier protein] synthase, encoded by (PHATRDRAFT_52648) or (PHATRDRAFT_18940).
- H+ + a 3-oxooctadecanoyl-[acp] + NADPH → a (3R)-3-hydroxyoctadecanoyl-[acp] + NADP+ in the cytosol. 3-oxo-stearoyl-[acyl-carrier protein] reductase, encoded by (PHATRDRAFT_12303) or (PHATRDRAFT_11021) or (PHATRDRAFT_16379 and PHATRDRAFT_54688 and PHATRDRAFT_52058) or (PHATRDRAFT_43519) or (PHATRDRAFT_13073) or (PHATRDRAFT_44908).
- a (3R)-3-hydroxyoctadecanoyl-[acp] → a (2E)-octadec-2-enoyl-[acp] + H2O in the cytosol. 3-hydroxystearoyl-[acyl-carrier protein] dehydratase, encoded by PHATRDRAFT_55157 and PHATRDRAFT_bd1143.
- 6-O-α-mycolyl-trehalose 6-phosphate + H2O → α, α'-trehalose 6-α-mycolate + phosphate in the cytosol. 6-O-mycolyl-trehalose-6-phosphatase, encoded by (PHATRDRAFT_46137) or (PHATRDRAFT_48682) or (PHATR_44109 and PHATR_54190).
- 6-O-cis-methoxy-mycolyl-trehalose 6-phosphate + H2O → trehalose-cis-methoxy-mono-mycolate + phosphate in the cytosol. 6-O-cis-methoxy-mycolyl-trehalose-6-phosphatase, encoded by (PHATRDRAFT_46137) or (PHATRDRAFT_48682) or (PHATR_44109 and PHATR_54190).
- 6-O-trans-methoxy-mycolyl-trehalose 6-phosphate + H2O → trehalose-trans-methoxy-mono-mycolate + phosphate in the cytosol. 6-O-trans-methoxy-mycolyl-trehalose-6-phosphatase, encoded by (PHATRDRAFT_48682) or (PHATRDRAFT_46137) or (PHATR_44109 and PHATR_54190).
- 6-O-cis-keto-mycolyl-trehalose 6-phosphate + H2O → trehalose-cis-keto-mono-mycolate + phosphate in the cytosol. 6-O-cis-keto-mycolyl-trehalose-6-phosphatase, encoded by (PHATRDRAFT_48682) or (PHATRDRAFT_46137) or (PHATR_44109 and PHATR_54190).
- 6-O-trans-keto-mycolyl-trehalose 6-phosphate + H2O → trehalose-trans-keto-mono-mycolate + phosphate in the cytosol. 6-O-trans-keto-mycolyl-trehalose-6-phosphatase, encoded by (PHATRDRAFT_48682) or (PHATRDRAFT_46137) or (PHATR_44109 and PHATR_54190).
- a cis-delta19-37-methoxy-38-methyl-C57:1-[acp] + S-adenosyl-L-methionine → a cis-methoxy-C59-meroacyl-[acp] + S-adenosyl-L-homocysteine + H+ in the cytosol. cis-cyclopropane-Δ19-37-hydroxy-38-methyl-C57:1-[acp] synthase, encoded by PHATRDRAFT_29633.
- a cis-delta21-39-oxo-40-methyl-C59:1-[acp] + S-adenosyl-L-methionine → a cis-keto-C60-meroacyl-[acp] + S-adenosyl-L-homocysteine + H+ in the cytosol. cis-Δ21-39-hydroxy-40-methyl-C59:1-[acp] reductase, encoded by PHATRDRAFT_29633.
- ATP + cerotoyl-CoA + hydrogencarbonate → 2-carboxycerotoyl-CoA + ADP + phosphate + H+ in the cytosol. cerotoyl-CoA carboxylase, encoded by (PHATRDRAFT_47526) or (PHATRDRAFT_51245) or (PHATRDRAFT_45886 and PHATRDRAFT_bd976) or (PHATRDRAFT_46516) or (PHATR_843 and PHATRDRAFT_51245) or (PHATRDRAFT_19329) or (PHATR_43900) or (PHATRDRAFT_16540).

Genes: PHATRDRAFT_55157, PHATRDRAFT_bd1143, PHATRDRAFT_12303, PHATRDRAFT_11021, PHATRDRAFT_16379, PHATRDRAFT_54688, PHATRDRAFT_52058, PHATRDRAFT_43519, PHATRDRAFT_13073, PHATRDRAFT_25521, PHATRDRAFT_35939, PHATRDRAFT_44908, PHATRDRAFT_37367, PHATRDRAFT_18940, PHATRDRAFT_52648, PHATRDRAFT_14827, PHATRDRAFT_28009, PHATRDRAFT_10068, PHATRDRAFT_43560, PHATRDRAFT_54442, PHATR_10497, PHATRDRAFT_39237, PHATRDRAFT_46137, PHATRDRAFT_48682, PHATR_44109, PHATR_54190, PHATRDRAFT_29633, PHATRDRAFT_47526, PHATRDRAFT_51245, PHATRDRAFT_45886, PHATRDRAFT_bd976, PHATRDRAFT_46516, PHATR_843, PHATRDRAFT_19329, PHATR_43900, PHATRDRAFT_16540